myb71 (jotech/gapseq): resorcinol degradation
Organism: an organism or community that the file does not name
3 reactions and 18 genes.

- H+ + NADH + Maleylacetate => NAD + 3-Oxoadipate in the cytosol. 3-oxoadipate:NAD+ oxidoreductase (EC 1.3.1.32), encoded by MYb71_1_209 or MYb71_1_2136 or MYb71_1_215 or MYb71_1_2166 or MYb71_1_2357 or MYb71_1_2579 or MYb71_1_410 or MYb71_1_601 or MYb71_1_948 or MYb71_2_1016 or MYb71_2_1409 or MYb71_2_1903 or MYb71_2_2012 or MYb71_2_2113 or MYb71_2_260 or MYb71_2_451 or MYb71_2_757 or MYb71_2_917. KEGG R02988; MetaNetX MNXR107871.
- H+ + NADPH + Maleylacetate => NADP + 3-Oxoadipate in the cytosol. 3-oxoadipate:NADP+ oxidoreductase (EC 1.3.1.32), encoded by MYb71_1_209 or MYb71_1_2136 or MYb71_1_215 or MYb71_1_2166 or MYb71_1_2357 or MYb71_1_2579 or MYb71_1_410 or MYb71_1_601 or MYb71_1_948 or MYb71_2_1016 or MYb71_2_1409 or MYb71_2_1903 or MYb71_2_2012 or MYb71_2_2113 or MYb71_2_260 or MYb71_2_451 or MYb71_2_757 or MYb71_2_917. KEGG R02989; MetaNetX MNXR107872.
- H+ + NADH + 5-Methylmaleylacetate => NAD + 2-Methyl-3-oxoadipate in the cytosol. maleylacetate reductase (EC 1.3.1.32), encoded by MYb71_1_209 or MYb71_1_2136 or MYb71_1_215 or MYb71_1_2166 or MYb71_1_2357 or MYb71_1_2579 or MYb71_1_410 or MYb71_1_601 or MYb71_1_948 or MYb71_2_1016 or MYb71_2_1409 or MYb71_2_1903 or MYb71_2_2012 or MYb71_2_2113 or MYb71_2_260 or MYb71_2_451 or MYb71_2_757 or MYb71_2_917.